One subsystem of A_shahii (behzadk/ParaGEM), a genome-scale metabolic model of an organism or community that the file does not name: 8 reactions and 4 genes.
The model file names no subsystems; reactions are grouped by the subsystem or pathway that their identifiers have in BiGG, VMH, KEGG or MetaCyc, so a group may be only a fragment of its pathway.

1. Murein D,D-carboxypeptidase (murein5p3p) (periplasm), EC 3.4.16.4
   H2O + Two linked disacharide pentapeptide and tripeptide murein units (uncrosslinked, middle of chain) => D-Alanine + Two linked disacharide tetrapeptide and tripeptide murein units (uncrosslinked, middle of chain)  (periplasm)

2. Murein polymerizing transglycosylase
   2 Undecaprenyl-diphospho-N-acetylmuramoyl-(N-acetylglucosamine)-L-ala-D-glu-meso-2,6-diaminopimeloyl-D-ala-D-ala [cytosol] => 2 H+ [cytosol] + 2 Undecaprenyl diphosphate [cytosol] + Two linked disacharide pentapeptide murein units (uncrosslinked, middle of chain) [periplasm]
   Genes: CBK62757_1 or CBK63969_1 or CBK64579_1

3. Murein crosslinking transpeptidase 1A:(A2pm->D-ala) (periplasm)
   Two linked disacharide pentapeptide murein units (uncrosslinked, middle of chain) => D-Alanine + Two disacharide linked murein units, pentapeptide crosslinked tetrapeptide (A2pm->D-ala) (middle of chain)  (periplasm)
   Genes: CBK64461_1

4. Murein crosslinking transpeptidase 1B:(A2pm->A2pm) (periplasm)
   Two linked disacharide pentapeptide murein units (uncrosslinked, middle of chain) => D-Alanyl-D-alanine + Two disacharide linked murein units, pentapeptide corsslinked tripeptide (A2pm->A2pm) (middle of chain)  (periplasm)
   Genes: CBK64461_1

5. Murein L,D-carboxypeptidase (murein5px3p) (periplasm), EC 3.4.17.13
   H2O + Two disacharide linked murein units, pentapeptide corsslinked tripeptide (A2pm->A2pm) (middle of chain) => D-Alanyl-D-alanine + Two disacharide linked murein units, tripeptide crosslinked tripeptide (A2pm->A2pm) (middle of chain)  (periplasm)

6. Murein polymerizing transglycosylase 2 (three linked units)
   Undecaprenyl-diphospho-N-acetylmuramoyl-(N-acetylglucosamine)-L-ala-D-glu-meso-2,6-diaminopimeloyl-D-ala-D-ala [cytosol] + Two linked disacharide pentapeptide murein units (uncrosslinked, middle of chain) [periplasm] => H+ [cytosol] + Undecaprenyl diphosphate [cytosol] + Three linked disacharide pentapeptide murein units (uncrosslinked, middle of chain) [periplasm]
   Genes: CBK62757_1

7. Murein crosslinking transpeptidase 1A:(A2pm->D-ala) (periplasm)
   Three linked disacharide pentapeptide murein units (uncrosslinked, middle of chain) => 2 D-Alanine + Three disacharide linked murein units (pentapeptide crosslinked tetrapeptide (A2pm->D-ala) tetrapeptide corsslinked tetrapeptide (A2pm->D-ala)) (middle of chain)  (periplasm)
   Genes: CBK64461_1

8. Murein D,D-carboxypeptidase (murein5px4px4p) (periplasm), EC 3.4.16.4
   H2O + Three disacharide linked murein units (pentapeptide crosslinked tetrapeptide (A2pm->D-ala) tetrapeptide corsslinked tetrapeptide (A2pm->D-ala)) (middle of chain) => D-Alanine + Three disacharide linked murein units (tetrapeptide crosslinked tetrapeptide (A2pm->D-ala) & tetrapeptide corsslinked tetrapeptide (A2pm->D-ala)) (middle of chain)  (periplasm)

Genes: CBK64461_1, CBK62757_1, CBK63969_1, CBK64579_1

Subsystem: Murein Biosynthesis